One subsystem of AGORA2 Salmonella enterica subsp enterica serovar Pomona str ATCC 10729, a genome-scale metabolic model of Salmonella enterica subsp enterica serovar Pomona str ATCC 10729, version 2.01: 6 reactions and 4 genes.

- Apigenin 7-O-beta-D-glucoside + UDP-apiose <=> Apigenin 7-O-[beta-D-apiosyl-(1->2)-beta-D-glucoside] + proton + UDP in the cytosol. UDP-apiose:apigenin 7-O-beta-D-glucoside 2-O-beta-D-apiofuranosyltransferase, encoded by SEEPO729_RS16705.
- Arabinotriose + 2 Water => 3 L-arabinose in the periplasm. arabinotriose arabinosidase, periplasmatic, no gene assigned.
- L-arabinose + ATP <=> ADP + beta-L-Arabinose 1-phosphate in the cytosol. ATP:L-arabinose 1-phosphotransferase, encoded by WP_000143974.1 or SEEPO729_RS21765.
- Water + Melibiose => D-Galactose + D-glucose in the cytosol. a-galactosidase (melibiose) (EC 3.2.1.22), encoded by SEEPO729_RS20555.
- Water + Stachyose <=> D-Galactose + Raffinose in the cytosol. a-galactosidase (stachyose) (EC 3.2.1.22), encoded by SEEPO729_RS20555.
- Water + Raffinose => D-Galactose + Sucrose in the cytosol. Raffinose galactohydrolase (EC 3.2.1.22), encoded by SEEPO729_RS20555.

Subsystem: Plant polysaccharide degradation